One subsystem of Path2Models BMID000000141886, a genome-scale metabolic model of Streptosporangium roseum (strain ATCC 12428 / DSM 43021 / JCM 3005 / NI 9100): 37 reactions and 47 genes.
The model assigns no subsystems; reactions are grouped by the KEGG pathway of their KEGG reaction, so a group may be only a fragment of its pathway. Arrows are two-way because the pipeline did not curate directions.

1. L-serine hydro-lyase (adding homocysteine; L-cystathionine-forming), EC 4.2.1.22
   H2O + L-cystathionine dizwitterion <=> homocysteine zwitterion + L-serine  (intracellular)
   Genes: Sros_3752 or Sros_8566 or MetaCyc_GI0V_1742_MONOMER or MetaCyc_GI0V_3778_MONOMER or MetaCyc_GI0V_8637_MONOMER

2. 5-Methyltetrahydrofolate:L-homocysteine S-methyltransferase, EC 2.1.1.13, 2.1.1.14
   L-methionine zwitterion + (6S)-5,6,7,8-tetrahydrofolate <=> homocysteine zwitterion + 5-methyltetrahydrofolate(2-)  (intracellular)
   Genes: Sros_2137 or Sros_5917 or Sros_2740 or Sros_7219 or MetaCyc_GI0V_2155_MONOMER or MetaCyc_GI0V_5947_MONOMER

3. L-cystathionine L-homocysteine-lyase (deaminating; pyruvate-forming), EC 4.4.1.8
   H2O + L-cystathionine dizwitterion <=> homocysteine zwitterion + NH4(+) + pyruvate  (intracellular)
   Genes: Sros_3143 or MetaCyc_GI0V_2609_MONOMER

4. 5-Methyltetrahydropteroyltri-L-glutamate:L-homocysteine S-methyltransferase, EC 2.1.1.14
   homocysteine zwitterion + 5-methyltetrahydropteroyltri-L-glutamate(4-) <=> tetrahydropteroyltri-L-glutamate(4-) + L-methionine zwitterion  (intracellular)
   Genes: Sros_7219 or Sros_2137 or Sros_2740 or Sros_5917 or MetaCyc_GI0V_2155_MONOMER or MetaCyc_GI0V_2762_MONOMER or MetaCyc_GI0V_5947_MONOMER or MetaCyc_GI0V_7267_MONOMER

5. ATP:L-methionine S-adenosyltransferase, EC 2.5.1.6
   H2O + ATP + L-methionine zwitterion <=> diphosphate(3-) + S-adenosyl-L-methionine + phosphate  (intracellular)
   Genes: Sros_2818 or MetaCyc_GI0V_2840_MONOMER

6. S-Adenosyl-L-methionine:L-homocysteine S-methyltransferase, EC 2.1.1.-, 2.1.1.10
   H(+) + S-adenosyl-L-homocysteine + L-methionine zwitterion <=> homocysteine zwitterion + S-adenosyl-L-methionine  (intracellular)
   Genes: Sros_2740 or Sros_2137 or Sros_5917 or Sros_7219 or MetaCyc_GI0V_2762_MONOMER

7. S-Adenosyl-L-homocysteine hydrolase, EC 3.3.1.1
   S-adenosyl-L-homocysteine + H2O <=> homocysteine zwitterion + adenosine  (intracellular)
   Genes: Sros_1392 or Sros_1393 or MetaCyc_GI0V_1404_MONOMER or MetaCyc_GI0V_1405_MONOMER or MetaCyc_GI0V_8864_MONOMER

8. O4-succinyl-L-homoserine:hydrogen sulfide S-(3-amino-3-carboxypropyl)transferase, EC 2.5.1.-, 2.5.1.48, 4.2.99.9
   O-succinyl-L-homoserinate(1-) + hydrogen sulfide <=> homocysteine zwitterion + succinate(2-)  (intracellular)
   Genes: Sros_8563

9. O-acetyl-L-homoserine acetate-lyase (L-homocysteine forming), EC 2.5.1.49
   H(+) + thioredoxin + trioxidosulfanidosulfate(1-) + O-acetyl-L-homoserine zwitterion <=> homocysteine zwitterion + thioredoxin disulfide + acetate + HSO(3)(-)  (intracellular)
   Genes: Sros_8563

10. O3-acetyl-L-serine:hydrogen-sulfide 2-amino-2-carboxyethyltransferase, EC 2.5.1.47, 2.5.1.49, 2.5.1.65, 4.2.99.8
   acetate + L-cysteine zwitterion <=> O-acetyl-L-serine zwitterion + hydrogen sulfide  (intracellular)
   Genes: Sros_1728 or Sros_4971 or Sros_7984 or MetaCyc_GI0V_1742_MONOMER or MetaCyc_GI0V_3778_MONOMER

11. O3-Acetyl-L-serine acetate-lyase (adding hydrogen sulfide), EC 2.5.1.47, 2.5.1.48
   H(+) + S-sulfo-L-cysteine + acetate <=> trioxidosulfanidosulfate(1-) + O-acetyl-L-serine zwitterion  (intracellular)
   Genes: Sros_1728 or MetaCyc_GI0V_1742_MONOMER or MetaCyc_GI0V_3778_MONOMER

12. acetyl-CoA:L-serine O-acetyltransferase, EC 2.3.1.30
   CoA + O-acetyl-L-serine zwitterion <=> acetyl-CoA(4-) + L-serine  (intracellular)

13. Acetyl-CoA:L-homoserine O-acetyltransferase, EC 2.3.1.31
   CoA + O-acetyl-L-homoserine zwitterion <=> acetyl-CoA(4-) + L-homoserine zwitterion  (intracellular)
   Genes: Sros_0061 or MetaCyc_GI0V_62_MONOMER

14. L-Homoserine:NAD+ oxidoreductase, EC 1.1.1.3
   H(+) + NADH(2-) + L-aspartate 4-semialdehyde <=> L-homoserine zwitterion + NAD(+)  (intracellular)
   Genes: Sros_1638

15. L-homoserine:NADP+ oxidoreductase, EC 1.1.1.3
   H(+) + L-aspartate 4-semialdehyde + NADPH <=> L-homoserine zwitterion + NADP(+)  (intracellular)
   Genes: Sros_1638 or MetaCyc_GI0V_1652_MONOMER

16. L-Aspartate-4-semialdehyde:NADP+ oxidoreductase (phosphorylating), EC 1.2.1.11
   H(+) + 4-phosphonato-L-aspartic acid(2-) + NADPH <=> L-aspartate 4-semialdehyde + NADP(+) + phosphate  (intracellular)
   Genes: Sros_9310 or MetaCyc_GI0V_9395_MONOMER

17. L-Serine hydro-lyase, EC 4.3.1.17
   2-aminoacrylic acid + H2O <=> L-serine  (intracellular)
   Genes: Sros_1754

18. 3-Mercaptopyruvate:cyanide sulfurtransferase, EC 2.8.1.2
   pyruvate + trioxidosulfanidosulfate(1-) <=> 3-mercaptopyruvate + HSO(3)(-)  (intracellular)
   Genes: Sros_0902 or Sros_7064 or Sros_7584

19. L-cysteine:2-oxoglutarate aminotransferase, EC 2.6.1.1
   2-oxoglutarate + L-cysteine zwitterion <=> 3-mercaptopyruvate + glutamate(1-)  (intracellular)
   Genes: Sros_9291

20. L-Cysteine:2-oxoglutarate aminotransferase, EC 2.6.1.1, 2.6.1.3
   2-oxoglutarate + L-cysteine zwitterion <=> 3-mercaptopyruvate + L-glutamate  (intracellular)
   Genes: Sros_9291

21. L-cysteate:2-oxoglutarate aminotransferase, EC 2.6.1.1
   2-oxoglutarate + L-cysteate(1-) <=> 3-sulfonatopyruvate(2-) + L-glutamate  (intracellular)
   Genes: Sros_9291

22. 3-sulfino-L-alanine:2-oxoglutarate aminotransferase, EC 2.6.1.-, 2.6.1.1
   2-oxoglutarate + 3-sulfino-L-alanine <=> 3-sulfinyl-pyruvate + L-glutamate  (intracellular)
   Genes: Sros_9291

23. L-Cysteine hydrogen-sulfide-lyase (deaminating; pyruvate-forming), EC 4.1.99.1, 4.4.1.1, 4.4.1.8
   H2O + L-cysteine zwitterion <=> H(+) + NH4(+) + pyruvate + hydrogen sulfide  (intracellular)
   Genes: Sros_3143 or MetaCyc_GI0V_8070_MONOMER or MetaCyc_GI0V_8634_MONOMER

24. O-acetyl-L-homoserine:hydrogen sulfide S-(3-amino-3-carboxypropyl)transferase, EC 2.5.1.49, 4.2.99.10, 4.2.99.8
   O-acetyl-L-homoserine zwitterion + hydrogen sulfide <=> homocysteine zwitterion + acetate  (intracellular)
   Genes: Sros_8563 or MetaCyc_GI0V_2155_MONOMER or MetaCyc_GI0V_5947_MONOMER

25. O-Acetyl-L-homoserine succinate-lyase (adding cysteine), EC 2.5.1.48, 2.5.1.49, 4.2.99.9
   H(+) + acetate + L-cystathionine dizwitterion <=> L-cysteine zwitterion + O-acetyl-L-homoserine zwitterion  (intracellular)
   Genes: Sros_8563

26. O-Succinyl-L-homoserine succinate-lyase (adding cysteine), EC 2.5.1.48, 4.2.99.9
   H(+) + succinate(2-) + L-cystathionine dizwitterion <=> L-cysteine zwitterion + O-succinyl-L-homoserinate(1-)  (intracellular)
   Genes: Sros_8563 or MetaCyc_GI0V_2609_MONOMER

27. L-cystathionine cysteine-lyase (deaminating; 2-oxobutanoate-forming), EC 4.4.1.1
   H2O + L-cystathionine dizwitterion <=> NH4(+) + 2-oxobutanoate + L-cysteine zwitterion  (intracellular)
   Genes: MetaCyc_GI0V_8070_MONOMER or MetaCyc_GI0V_8634_MONOMER

28. O-Succinyl-L-homoserine succinate-lyase (deaminating; 2-oxobutanoate-forming), EC 2.5.1.48, 4.2.99.9
   H(+) + H2O + O-succinyl-L-homoserinate(1-) <=> 2 H(+) + NH4(+) + 2-oxobutanoate + succinate(2-)  (intracellular)
   Genes: Sros_8563 or MetaCyc_GI0V_2609_MONOMER

29. L-Cystine L-Cysteine-lyase (deaminating), EC 4.4.1.1, 4.4.1.8
   H2O + L-cystine zwitterion <=> NH4(+) + pyruvate + 3-disulfanyl-L-alanine zwitterion  (intracellular)
   Genes: Sros_3143

30. Trimethylaminoacetate:L-homosysteine S-methyltransferase, EC 2.1.1.5
   homocysteine zwitterion + betaine <=> N,N-dimethylglycine zwitterion + L-methionine zwitterion  (intracellular)
   Genes: Sros_2137 or Sros_2740 or Sros_5917 or Sros_7219

31. N-Formyl-L-methionine amidohydrolase, EC 3.5.1.31
   H2O + N-formyl-L-methioninate <=> formate + L-methionine zwitterion  (intracellular)
   Genes: MetaCyc_GI0V_8645_MONOMER

32. S-(5-deoxy-D-ribos-5-yl)-L-homocysteine homocysteine-lyase [(4S)-4,5-dihydroxypentan-2,3-dione-forming], EC 4.4.1.21
   homocysteine zwitterion + (S)-4,5-dihydroxypentane-2,3-dione <=> S-(5-deoxy-D-ribos-5-yl)-L-homocysteine zwitterion  (intracellular)

33. S-Adenosyl-L-homocysteine homocysteinylribohydrolase, EC 3.2.2.9
   adenine + S-(5-deoxy-D-ribos-5-yl)-L-homocysteine zwitterion <=> S-adenosyl-L-homocysteine + H2O  (intracellular)
   Genes: Sros_6409 or Sros_7561 or MetaCyc_GI0V_7618_MONOMER

34. ATP:L-aspartate 4-phosphotransferase, EC 2.7.2.4
   ATP + L-aspartate(1-) <=> 4-phosphonato-L-aspartic acid(2-) + ADP  (intracellular)
   Genes: Sros_9311 or MetaCyc_GI0V_9396_MONOMER

35. S-methyl-5'-thioadenosine:phosphate S-methyl-5-thio-alpha-D-ribosyl-transferase, EC 2.4.2.28
   adenine + S-methyl-5-thio-alpha-D-ribose 1-phosphate(2-) <=> 5'-S-methyl-5'-thioadenosine + phosphate  (intracellular)
   Genes: Sros_8654 or MetaCyc_GI0V_8728_MONOMER

36. Methylthioadenosine methylthioribohydrolase, EC 3.2.2.16, 3.2.2.9
   adenine + 5-S-methyl-5-thio-alpha-D-ribofuranose <=> 5'-S-methyl-5'-thioadenosine + H2O  (intracellular)
   Genes: Sros_6409 or Sros_7561

37. 5-Methylthio-5-deoxy-D-ribose-1-phosphate ketol-isomerase, EC 5.3.1.23
   S-methyl-5-thio-alpha-D-ribose 1-phosphate(2-) <=> S-methyl-5-thio-D-ribulose 1-phosphate(2-)  (intracellular)

Genes: Sros_3752, Sros_8566, MetaCyc_GI0V_1742_MONOMER, MetaCyc_GI0V_3778_MONOMER, MetaCyc_GI0V_8637_MONOMER, Sros_9311, MetaCyc_GI0V_9396_MONOMER, Sros_9310, MetaCyc_GI0V_9395_MONOMER, Sros_1638, MetaCyc_GI0V_1652_MONOMER, Sros_8654, MetaCyc_GI0V_8728_MONOMER, Sros_6409, Sros_7561, Sros_2137, Sros_5917, Sros_2740, Sros_7219, MetaCyc_GI0V_2155_MONOMER, MetaCyc_GI0V_5947_MONOMER, Sros_3143, MetaCyc_GI0V_2609_MONOMER, MetaCyc_GI0V_2762_MONOMER, MetaCyc_GI0V_7267_MONOMER, Sros_2818, MetaCyc_GI0V_2840_MONOMER, Sros_1392, Sros_1393, MetaCyc_GI0V_1404_MONOMER, MetaCyc_GI0V_1405_MONOMER, MetaCyc_GI0V_8864_MONOMER, MetaCyc_GI0V_7618_MONOMER, Sros_8563, Sros_1728, Sros_4971, Sros_7984, Sros_1754, Sros_9291, MetaCyc_GI0V_8070_MONOMER, MetaCyc_GI0V_8634_MONOMER, Sros_0902, Sros_7064, Sros_7584, Sros_0061, MetaCyc_GI0V_62_MONOMER, MetaCyc_GI0V_8645_MONOMER

Subsystem: Cysteine and methionine metabolism